Cyanoamino acid metabolism - Mannheimia varigena USDA-ARS-USMARC-1296
KEGG pathway mvi00460
Organism: Mannheimia varigena USDA-ARS-USMARC-1296 (Prokaryotes > Bacteria > other Gammaproteobacteria > Mannheimia)
Genes are placed on KEGG's reference pathway by orthology. The organism may not use every step.
Class: Metabolism > Metabolism of other amino acids

[Reactions]
* L-Aspartate => L-Asparagine. ATP + L-Aspartate + Ammonia <=> AMP + Diphosphate + L-Asparagine (R00483, EC 6.3.1.1). Catalysed by aspartate--ammonia ligase: X808_130.
* L-Asparagine => L-Aspartate. L-Asparagine + H2O <=> L-Aspartate + Ammonia (R00485, EC 3.5.1.1). Catalysed by L-asparaginase: X808_10120, X808_20680.
* Glycine <=> L-Serine. 5,10-Methylenetetrahydrofolate + Glycine + H2O <=> Tetrahydrofolate + L-Serine (R00945, EC 2.1.2.1). Catalysed by glycine hydroxymethyltransferase: X808_5340.
